# Cardiolipin Biosynthesis CL(14:0/i-22:0/24:0/24:0) (SMP0278695)

Organism: Mus musculus
Category: Metabolite Pathway / Metabolic

## Summary
Cardiolipin (CL) is an important component of the inner mitochondrial membrane where it constitutes about 20% of the total lipid composition. It is essential for the optimal function of numerous enzymes that are involved in mitochondrial energy metabolism (Wikipedia). Cardiolipin biosynthesis occurs mainly in the mitochondria, but there also exists an alternative synthesis route for CDP-diacylglycerol that takes place in the endoplasmic reticulum. This second route may supplement this pathway. All membrane-localized enzymes are coloured dark green in the image. First, dihydroxyacetone phosphate (or glycerone phosphate) from glycolysis is used by the cytosolic enzyme glycerol-3-phosphate dehydrogenase [NAD(+)] to synthesize sn-glycerol 3-phosphate. Second, the mitochondrial outer membrane enzyme glycerol-3-phosphate acyltransferase esterifies an acyl-group to the sn-1 position of sn-glycerol 3-phosphate to form 1-acyl-sn-glycerol 3-phosphate (lysophosphatidic acid or LPA). Third, the enzyme 1-acyl-sn-glycerol-3-phosphate acyltransferase converts LPA into phosphatidic acid (PA or 1,2-diacyl-sn-glycerol 3-phosphate) by esterifying an acyl-group to the sn-2 position of the glycerol backbone. PA is then transferred to the inner mitochondrial membrane to continue cardiolipin synthesis. Fourth, magnesium-dependent phosphatidate cytidylyltransferase catalyzes the conversion of PA into CDP-diacylglycerol. Fifth, CDP-diacylglycerol--glycerol-3-phosphate 3-phosphatidyltransferase synthesizes phosphatidylglycerophosphate (PGP). Sixth, phosphatidylglycerophosphatase and protein-tyrosine phosphatase dephosphorylates PGP to form phosphatidylglycerol (PG). Last, cardiolipin synthase catalyzes the synthesis of cardiolipin by transferring a phosphatidyl group from a second CDP-diacylglycerol to PG. It requires a divalent metal cation cofactor.

## References
PMID 3027100, PMID 3755721, PMID 3015943, PMID 1721057, PMID 16682971, PMID 16141072